One subsystem of AGORA2 Escherichia coli P0299917 8, a genome-scale metabolic model of Escherichia coli P0299917 8, version 2.01: 1147 reactions (part 6 of 6).

- SCH 57871 Glucuronide [extracellular space] ⇌ SCH 57871 Glucuronide [periplasm]. SCH 57871 Glucuronide diffusion extracellular to periplasm, no gene assigned.
- H+ [periplasm] + SCH 57871 Glucuronide [periplasm] → H+ [cytosol] + SCH 57871 Glucuronide [cytosol]. Glucuronate transport in via proton symport SCH 57871 Glucuronide, periplasmatic, no gene assigned.
- SCH 57871 [cytosol] → SCH 57871 [periplasm]. beta-glucuronidase reaction product export SCH 57871, periplasmatic, no gene assigned.
- SCH 57871 [extracellular space] ⇌ SCH 57871 [periplasm]. SCH 57871 diffusion extracellular to periplasm, no gene assigned.
- selenite [extracellular space] ⇌ selenite [periplasm]. selenite diffusion extracellular to periplasm, no gene assigned.
- selenate [extracellular space] ⇌ selenate [periplasm]. selenate diffusion extracellular to periplasm, no gene assigned.
- D-serine [extracellular space] ⇌ D-serine [periplasm]. D-serine diffusion extracellular to periplasm, no gene assigned.
- H+ [periplasm] + D-serine [periplasm] ⇌ H+ [cytosol] + D-serine [cytosol]. d_Serine transport via proton symport, periplasmatic, no gene assigned.
- L-serine [extracellular space] ⇌ L-serine [periplasm]. L-serine diffusion extracellular to periplasm, no gene assigned.
- H+ [periplasm] + L-serine [periplasm] → H+ [cytosol] + L-serine [cytosol]. Major Facilitator (Mfs) Tcdb:2.A.18.8.1, periplasmatic, no gene assigned.
- L-serine [periplasm] ⇌ L-serine [cytosol]. Major Facilitator (Mfs) Tcdb:2.A.1.44.1, periplasmatic, no gene assigned.
- Nw 1689 Acyl Glucuronide [extracellular space] ⇌ Nw 1689 Acyl Glucuronide [periplasm]. Nw 1689 Acyl Glucuronide diffusion extracellular to periplasm, no gene assigned.
- H+ [periplasm] + Nw 1689 Acyl Glucuronide [periplasm] → H+ [cytosol] + Nw 1689 Acyl Glucuronide [cytosol]. Glucuronate transport in via proton symport Nw 1689 Acyl Glucuronide, periplasmatic, no gene assigned.
- Nw 1689 (N-Dealkylated Safinamide) [cytosol] → Nw 1689 (N-Dealkylated Safinamide) [periplasm]. beta-glucuronidase reaction product export Nw 1689 (N-Dealkylated Safinamide), periplasmatic, no gene assigned.
- Nw 1689 (N-Dealkylated Safinamide) [extracellular space] ⇌ Nw 1689 (N-Dealkylated Safinamide) [periplasm]. Nw 1689 (N-Dealkylated Safinamide) diffusion extracellular to periplasm, no gene assigned.
- Sulfathiazole Glucuronide [extracellular space] ⇌ Sulfathiazole Glucuronide [periplasm]. Sulfathiazole Glucuronide diffusion extracellular to periplasm, no gene assigned.
- H+ [periplasm] + Sulfathiazole Glucuronide [periplasm] → H+ [cytosol] + Sulfathiazole Glucuronide [cytosol]. Glucuronate transport in via proton symport Sulfathiazole Glucuronide, periplasmatic, no gene assigned.
- Sulfathiazole [cytosol] → Sulfathiazole [periplasm]. beta-glucuronidase reaction product export Sulfathiazole, periplasmatic, no gene assigned.
- Sulfathiazole [extracellular space] ⇌ Sulfathiazole [periplasm]. Sulfathiazole diffusion extracellular to periplasm, no gene assigned.
- Siroheme [extracellular space] ⇌ Siroheme [periplasm]. Siroheme diffusion extracellular to periplasm, no gene assigned.
- ATP [cytosol] + H2O [cytosol] + Siroheme [periplasm] → ADP [cytosol] + H+ [cytosol] + phosphate [cytosol] + Siroheme [cytosol]. Siroheme transport via ABC system, periplasmatic, no gene assigned.
- simvastatin-acyl-glucuronide [extracellular space] ⇌ simvastatin-acyl-glucuronide [periplasm]. simvastatin-acyl-glucuronide diffusion extracellular to periplasm, no gene assigned.
- H+ [periplasm] + simvastatin-acyl-glucuronide [periplasm] → H+ [cytosol] + simvastatin-acyl-glucuronide [cytosol]. Glucuronate transport in via proton symport simvastatin-acyl-glucuronide, periplasmatic, no gene assigned.
- 2-Sulfamoylacetylphenol Glucuronide [extracellular space] ⇌ 2-Sulfamoylacetylphenol Glucuronide [periplasm]. 2-Sulfamoylacetylphenol Glucuronide diffusion extracellular to periplasm, no gene assigned.
- H+ [periplasm] + 2-Sulfamoylacetylphenol Glucuronide [periplasm] → H+ [cytosol] + 2-Sulfamoylacetylphenol Glucuronide [cytosol]. Glucuronate transport in via proton symport 2-Sulfamoylacetylphenol Glucuronide, periplasmatic, no gene assigned.
- 2-Sulfamoylacetylphenol [cytosol] → 2-Sulfamoylacetylphenol [periplasm]. beta-glucuronidase reaction product export 2-Sulfamoylacetylphenol, periplasmatic, no gene assigned.
- 2-Sulfamoylacetylphenol [extracellular space] ⇌ 2-Sulfamoylacetylphenol [periplasm]. 2-Sulfamoylacetylphenol diffusion extracellular to periplasm, no gene assigned.
- simvastatin dihydroxy acid form [cytosol] → simvastatin dihydroxy acid form [periplasm]. beta-glucuronidase reaction product export simvastatin dihydroxy acid form, periplasmatic, no gene assigned.
- simvastatin dihydroxy acid form [extracellular space] ⇌ simvastatin dihydroxy acid form [periplasm]. simvastatin dihydroxy acid form diffusion extracellular to periplasm, no gene assigned.
- SN38 glucuronide [extracellular space] ⇌ SN38 glucuronide [periplasm]. SN38 glucuronide diffusion extracellular to periplasm, no gene assigned.
- H+ [periplasm] + SN38 glucuronide [periplasm] → H+ [cytosol] + SN38 glucuronide [cytosol]. Glucuronate transport in via proton symport SN38 glucuronide, periplasmatic, no gene assigned.
- SN-38 [cytosol] → SN-38 [periplasm]. beta-glucuronidase reaction product export SN-38 (active metabolite of irinotecan), periplasmatic, no gene assigned.
- SN-38 [extracellular space] ⇌ SN-38 [periplasm]. SN-38 diffusion extracellular to periplasm, no gene assigned.
- sulfate [extracellular space] ⇌ sulfate [periplasm]. sulfate diffusion extracellular to periplasm, no gene assigned.
- H+ [periplasm] + sulfate [periplasm] ⇌ H+ [cytosol] + sulfate [cytosol]. sulfate transport in via proton symport, periplasmatic, no gene assigned.
- ATP [cytosol] + H2O [cytosol] + sulfate [periplasm] → ADP [cytosol] + H+ [cytosol] + phosphate [cytosol] + sulfate [cytosol]. sulfate transport via ABC system, periplasmatic (EC 3.6.3.25), no gene assigned.
- Spermidine [extracellular space] ⇌ Spermidine [periplasm]. Spermidine diffusion extracellular to periplasm, no gene assigned.
- ATP [cytosol] + H2O [cytosol] + Spermidine [periplasm] → ADP [cytosol] + H+ [cytosol] + phosphate [cytosol] + Spermidine [cytosol]. spermidine transport via ABC system, periplasmatic (EC 3.6.3.31), no gene assigned.
- Sulfinpyrazone Glucuronide [extracellular space] ⇌ Sulfinpyrazone Glucuronide [periplasm]. Sulfinpyrazone Glucuronide diffusion extracellular to periplasm, no gene assigned.
- H+ [periplasm] + Sulfinpyrazone Glucuronide [periplasm] → H+ [cytosol] + Sulfinpyrazone Glucuronide [cytosol]. Glucuronate transport in via proton symport Sulfinpyrazone Glucuronide, periplasmatic, no gene assigned.
- Sulfinpyrazone Sulfone Glucuronide [extracellular space] ⇌ Sulfinpyrazone Sulfone Glucuronide [periplasm]. Sulfinpyrazone Sulfone Glucuronide diffusion extracellular to periplasm, no gene assigned.
- H+ [periplasm] + Sulfinpyrazone Sulfone Glucuronide [periplasm] → H+ [cytosol] + Sulfinpyrazone Sulfone Glucuronide [cytosol]. Glucuronate transport in via proton symport Sulfinpyrazone Sulfone Glucuronide, periplasmatic, no gene assigned.
- Sulfinpyrazone Sulfone [cytosol] → Sulfinpyrazone Sulfone [periplasm]. beta-glucuronidase reaction product export Sulfinpyrazone Sulfone, periplasmatic, no gene assigned.
- Sulfinpyrazone Sulfone [extracellular space] ⇌ Sulfinpyrazone Sulfone [periplasm]. Sulfinpyrazone Sulfone diffusion extracellular to periplasm, no gene assigned.
- Sulfinpyrazone [cytosol] → Sulfinpyrazone [periplasm]. beta-glucuronidase reaction product export Sulfinpyrazone, periplasmatic, no gene assigned.
- Sulfinpyrazone [extracellular space] ⇌ Sulfinpyrazone [periplasm]. Sulfinpyrazone diffusion extracellular to periplasm, no gene assigned.
- Sitagliptin M3 (Ether Glucuronide Conjugate Of A Hydroxylated Derivative) [extracellular space] ⇌ Sitagliptin M3 (Ether Glucuronide Conjugate Of A Hydroxylated Derivative) [periplasm]. Sitagliptin M3 (Ether Glucuronide Conjugate Of A Hydroxylated Derivative) diffusion extracellular to periplasm, no gene assigned.
- H+ [periplasm] + Sitagliptin M3 (Ether Glucuronide Conjugate Of A Hydroxylated Derivative) [periplasm] → H+ [cytosol] + Sitagliptin M3 (Ether Glucuronide Conjugate Of A Hydroxylated Derivative) [cytosol]. Glucuronate transport in via proton symport Sitagliptin M3 (Ether Glucuronide Conjugate Of A Hydroxylated Derivative), periplasm... <Preview truncated at 128 characters>, no gene assigned.
- Sitagliptin M4 (N-Carbomyl Glucuronide Conjugate) [extracellular space] ⇌ Sitagliptin M4 (N-Carbomyl Glucuronide Conjugate) [periplasm]. Sitagliptin M4 (N-Carbomyl Glucuronide Conjugate) diffusion extracellular to periplasm, no gene assigned.
- H+ [periplasm] + Sitagliptin M4 (N-Carbomyl Glucuronide Conjugate) [periplasm] → H+ [cytosol] + Sitagliptin M4 (N-Carbomyl Glucuronide Conjugate) [cytosol]. Glucuronate transport in via proton symport Sitagliptin M4 (N-Carbomyl Glucuronide Conjugate), periplasmatic, no gene assigned.
- Sitagliptin [cytosol] → Sitagliptin [periplasm]. beta-glucuronidase reaction product export Sitagliptin, periplasmatic, no gene assigned.
- Sitagliptin [extracellular space] ⇌ Sitagliptin [periplasm]. Sitagliptin diffusion extracellular to periplasm, no gene assigned.
- Sucrose [extracellular space] ⇌ Sucrose [periplasm]. Sucrose diffusion extracellular to periplasm, no gene assigned.
- Phosphoenolpyruvate [cytosol] + Sucrose [periplasm] → Pyruvate [cytosol] + Sucrose 6-phosphate [cytosol]. sucrose transport via PEP:Pyr PTS, periplasmatic, no gene assigned.
- sulfoacetate [extracellular space] ⇌ sulfoacetate [periplasm]. sulfoacetate diffusion extracellular to periplasm, no gene assigned.
- ATP [cytosol] + H2O [cytosol] + sulfoacetate [periplasm] → ADP [cytosol] + H+ [cytosol] + phosphate [cytosol] + sulfoacetate [cytosol]. sulfoacetate transport via ABC system, periplasmatic, no gene assigned.
- S-4-Hydroxywarfarin Glucuronate [extracellular space] ⇌ S-4-Hydroxywarfarin Glucuronate [periplasm]. S-4-Hydroxywarfarin Glucuronate diffusion extracellular to periplasm, no gene assigned.
- S-4-Hydroxywarfarin Glucuronate [periplasm] + H+ [periplasm] → S-4-Hydroxywarfarin Glucuronate [cytosol] + H+ [cytosol]. Glucuronate transport in via proton symport S-4-Hydroxywarfarin Glucuronate, periplasmatic, no gene assigned.
- S-4-Hydroxywarfarin [cytosol] → S-4-Hydroxywarfarin [periplasm]. beta-glucuronidase reaction product export S-4-Hydroxywarfarin, periplasmatic, no gene assigned.
- S-4-Hydroxywarfarin [extracellular space] ⇌ S-4-Hydroxywarfarin [periplasm]. S-4-Hydroxywarfarin diffusion extracellular to periplasm, no gene assigned.
- S-6-Hydroxywarfarin Glucuronate [extracellular space] ⇌ S-6-Hydroxywarfarin Glucuronate [periplasm]. S-6-Hydroxywarfarin Glucuronate diffusion extracellular to periplasm, no gene assigned.
- S-6-Hydroxywarfarin Glucuronate [periplasm] + H+ [periplasm] → S-6-Hydroxywarfarin Glucuronate [cytosol] + H+ [cytosol]. Glucuronate transport in via proton symport S-6-Hydroxywarfarin Glucuronate, periplasmatic, no gene assigned.
- S-6-Hydroxywarfarin [cytosol] → S-6-Hydroxywarfarin [periplasm]. beta-glucuronidase reaction product export S-6-Hydroxywarfarin, periplasmatic, no gene assigned.
- S-6-Hydroxywarfarin [extracellular space] ⇌ S-6-Hydroxywarfarin [periplasm]. S-6-Hydroxywarfarin diffusion extracellular to periplasm, no gene assigned.
- D-Tagaturonate [extracellular space] ⇌ D-Tagaturonate [periplasm]. D-Tagaturonate diffusion extracellular to periplasm, no gene assigned.
- ATP [cytosol] + H2O [cytosol] + D-Tagaturonate [periplasm] → ADP [cytosol] + H+ [cytosol] + phosphate [cytosol] + D-Tagaturonate [cytosol]. D-Tagaturonate transport via ABC system, periplasmatic, no gene assigned.
- N-(2-Methyl-3-Chlorophenyl)-Anthranilic Acid [extracellular space] ⇌ N-(2-Methyl-3-Chlorophenyl)-Anthranilic Acid [periplasm]. N-(2-Methyl-3-Chlorophenyl)-Anthranilic Acid diffusion extracellular to periplasm, no gene assigned.
- H+ [periplasm] + N-(2-Methyl-3-Chlorophenyl)-Anthranilic Acid [periplasm] → H+ [cytosol] + N-(2-Methyl-3-Chlorophenyl)-Anthranilic Acid [cytosol]. Glucuronate transport in via proton symport N-(2-Methyl-3-Chlorophenyl)-Anthranilic Acid, periplasmatic, no gene assigned.
- Taurine [extracellular space] ⇌ Taurine [periplasm]. Taurine diffusion extracellular to periplasm, no gene assigned.
- ATP [cytosol] + H2O [cytosol] + Taurine [periplasm] → ADP [cytosol] + H+ [cytosol] + phosphate [cytosol] + Taurine [cytosol]. taurine transport via ABC system, periplasmatic (EC 3.6.3.36), no gene assigned.
- Troglitazone Glucuronide [extracellular space] ⇌ Troglitazone Glucuronide [periplasm]. Troglitazone Glucuronide diffusion extracellular to periplasm, no gene assigned.
- H+ [periplasm] + Troglitazone Glucuronide [periplasm] → H+ [cytosol] + Troglitazone Glucuronide [cytosol]. Glucuronate transport in via proton symport Troglitazone Glucuronide, periplasmatic, no gene assigned.
- Troglitazone [cytosol] → Troglitazone [periplasm]. beta-glucuronidase reaction product export Troglitazone, periplasmatic, no gene assigned.
- Troglitazone [extracellular space] ⇌ Troglitazone [periplasm]. Troglitazone diffusion extracellular to periplasm, no gene assigned.
- 5,6,7,8-Tetrahydrofolate [cytosol] → 5,6,7,8-Tetrahydrofolate [periplasm]. Tetrahydrofolate secretion, periplasmatic, no gene assigned.
- 5,6,7,8-Tetrahydrofolate [extracellular space] ⇌ 5,6,7,8-Tetrahydrofolate [periplasm]. 5,6,7,8-Tetrahydrofolate diffusion extracellular to periplasm, no gene assigned.
- Thiamin [extracellular space] ⇌ Thiamin [periplasm]. Thiamin diffusion extracellular to periplasm, no gene assigned.
- ATP [cytosol] + H2O [cytosol] + Thiamin [periplasm] → ADP [cytosol] + H+ [cytosol] + phosphate [cytosol] + Thiamin [cytosol]. thiamine transport via ABC system, periplasmatic, no gene assigned.
- Thiamin [cytosol] → Thiamin [periplasm]. Thiamine export via diffusion, periplasmatic, no gene assigned.
- L-threonine [extracellular space] ⇌ L-threonine [periplasm]. L-threonine diffusion extracellular to periplasm, no gene assigned.
- H+ [periplasm] + L-threonine [periplasm] ⇌ H+ [cytosol] + L-threonine [cytosol]. L-threonine reversible transport via proton symport, periplasmatic, no gene assigned.
- thiomethyl-sulphoxide-conjugate-acetaminophen [cytosol] → thiomethyl-sulphoxide-conjugate-acetaminophen [periplasm]. beta-glucuronidase reaction product export thiomethyl-sulphoxide-conjugate-acetaminophen, periplasmatic, no gene assigned.
- thiomethyl-sulphoxide-conjugate-acetaminophen [extracellular space] ⇌ thiomethyl-sulphoxide-conjugate-acetaminophen [periplasm]. thiomethyl-sulphoxide-conjugate-acetaminophen diffusion extracellular to periplasm, no gene assigned.
- Thymidine [extracellular space] ⇌ Thymidine [periplasm]. Thymidine diffusion extracellular to periplasm, no gene assigned.
- H+ [periplasm] + Thymidine [periplasm] ⇌ H+ [cytosol] + Thymidine [cytosol]. Thymidine Transport in via Proton Symport Reversible, periplasmatic, no gene assigned.
- Sodium [periplasm] + Thymidine [periplasm] → Sodium [cytosol] + Thymidine [cytosol]. Thymidine Transport in via Sodium Symport, periplasmatic, no gene assigned.
- Tolfenamic Acid 1A [cytosol] → Tolfenamic Acid 1A [periplasm]. beta-glucuronidase reaction product export Tolfenamic Acid 1A, periplasmatic, no gene assigned.
- Tolfenamic Acid 1A [extracellular space] ⇌ Tolfenamic Acid 1A [periplasm]. Tolfenamic Acid 1A diffusion extracellular to periplasm, no gene assigned.
- Tolfenamic Acid 1B [cytosol] → Tolfenamic Acid 1B [periplasm]. beta-glucuronidase reaction product export Tolfenamic Acid 1B, periplasmatic, no gene assigned.
- Tolfenamic Acid 1B [extracellular space] ⇌ Tolfenamic Acid 1B [periplasm]. Tolfenamic Acid 1B diffusion extracellular to periplasm, no gene assigned.
- Tolfenamic Acid 1X [cytosol] → Tolfenamic Acid 1X [periplasm]. beta-glucuronidase reaction product export Tolfenamic Acid 1X, periplasmatic, no gene assigned.
- Tolfenamic Acid 1X [extracellular space] ⇌ Tolfenamic Acid 1X [periplasm]. Tolfenamic Acid 1X diffusion extracellular to periplasm, no gene assigned.
- Tolfenamic Acid 2A [cytosol] → Tolfenamic Acid 2A [periplasm]. beta-glucuronidase reaction product export Tolfenamic Acid 2A, periplasmatic, no gene assigned.
- Tolfenamic Acid 2A [extracellular space] ⇌ Tolfenamic Acid 2A [periplasm]. Tolfenamic Acid 2A diffusion extracellular to periplasm, no gene assigned.
- Tolfenamic Acid 2 [cytosol] → Tolfenamic Acid 2 [periplasm]. beta-glucuronidase reaction product export Tolfenamic Acid 2, periplasmatic, no gene assigned.
- Tolfenamic Acid 2 [extracellular space] ⇌ Tolfenamic Acid 2 [periplasm]. Tolfenamic Acid 2 diffusion extracellular to periplasm, no gene assigned.
- Tolfenamic Acid 3 [cytosol] → Tolfenamic Acid 3 [periplasm]. beta-glucuronidase reaction product export Tolfenamic Acid 3, periplasmatic, no gene assigned.
- Tolfenamic Acid 3 [extracellular space] ⇌ Tolfenamic Acid 3 [periplasm]. Tolfenamic Acid 3 diffusion extracellular to periplasm, no gene assigned.
- Tolfenamic Acid 4 [cytosol] → Tolfenamic Acid 4 [periplasm]. beta-glucuronidase reaction product export Tolfenamic Acid 4, periplasmatic, no gene assigned.
- Tolfenamic Acid 4 [extracellular space] ⇌ Tolfenamic Acid 4 [periplasm]. Tolfenamic Acid 4 diffusion extracellular to periplasm, no gene assigned.
- N-(2-Hydroxymethyl-3-Chlorophenyl)-Anthranilic Acid [extracellular space] ⇌ N-(2-Hydroxymethyl-3-Chlorophenyl)-Anthranilic Acid [periplasm]. N-(2-Hydroxymethyl-3-Chlorophenyl)-Anthranilic Acid  diffusion extracellular to periplasm, no gene assigned.
- H+ [periplasm] + N-(2-Hydroxymethyl-3-Chlorophenyl)-Anthranilic Acid [periplasm] → H+ [cytosol] + N-(2-Hydroxymethyl-3-Chlorophenyl)-Anthranilic Acid [cytosol]. Glucuronate transport in via proton symport N-(2-Hydroxymethyl-3-Chlorophenyl)-Anthranilic Acid, periplasmatic, no gene assigned.
- N-(2-Hydroxymethyl-3-Chloro-4-Hydroxyphenyl)-Anthranilic Acid [extracellular space] ⇌ N-(2-Hydroxymethyl-3-Chloro-4-Hydroxyphenyl)-Anthranilic Acid [periplasm]. N-(2-Hydroxymethyl-3-Chloro-4-Hydroxyphenyl)-Anthranilic Acid  diffusion extracellular to periplasm, no gene assigned.
- H+ [periplasm] + N-(2-Hydroxymethyl-3-Chloro-4-Hydroxyphenyl)-Anthranilic Acid [periplasm] → H+ [cytosol] + N-(2-Hydroxymethyl-3-Chloro-4-Hydroxyphenyl)-Anthranilic Acid [cytosol]. Glucuronate transport in via proton symport N-(2-Hydroxymethyl-3-Chloro-4-Hydroxyphenyl)-Anthranilic Acid, periplasmatic, no gene assigned.
- N-(2-Formyl-3-Chlorophenyl) Anthranilic Acid [extracellular space] ⇌ N-(2-Formyl-3-Chlorophenyl) Anthranilic Acid [periplasm]. N-(2-Formyl-3-Chlorophenyl) Anthranilic Acid  diffusion extracellular to periplasm, no gene assigned.
- H+ [periplasm] + N-(2-Formyl-3-Chlorophenyl) Anthranilic Acid [periplasm] → H+ [cytosol] + N-(2-Formyl-3-Chlorophenyl) Anthranilic Acid [cytosol]. Glucuronate transport in via proton symport N-(2-Formyl-3-Chlorophenyl) Anthranilic Acid, periplasmatic, no gene assigned.
- Tolfenamic Acid M4A [extracellular space] ⇌ Tolfenamic Acid M4A [periplasm]. Tolfenamic Acid M4A diffusion extracellular to periplasm, no gene assigned.
- H+ [periplasm] + Tolfenamic Acid M4A [periplasm] → H+ [cytosol] + Tolfenamic Acid M4A [cytosol]. Glucuronate transport in via proton symport Tolfenamic Acid M4A, periplasmatic, no gene assigned.
- N-(2-Methyl-3- Chloro-4-Hydroxyphenyl)-Anthranilic Acid [extracellular space] ⇌ N-(2-Methyl-3- Chloro-4-Hydroxyphenyl)-Anthranilic Acid [periplasm]. N-(2-Methyl-3- Chloro-4-Hydroxyphenyl)-Anthranilic Acid  diffusion extracellular to periplasm, no gene assigned.
- H+ [periplasm] + N-(2-Methyl-3- Chloro-4-Hydroxyphenyl)-Anthranilic Acid [periplasm] → H+ [cytosol] + N-(2-Methyl-3- Chloro-4-Hydroxyphenyl)-Anthranilic Acid [cytosol]. Glucuronate transport in via proton symport N-(2-Methyl-3- Chloro-4-Hydroxyphenyl)-Anthranilic Acid, periplasmatic, no gene assigned.
- Tolfenamic Acid M5A [extracellular space] ⇌ Tolfenamic Acid M5A [periplasm]. Tolfenamic Acid M5A diffusion extracellular to periplasm, no gene assigned.
- H+ [periplasm] + Tolfenamic Acid M5A [periplasm] → H+ [cytosol] + Tolfenamic Acid M5A [cytosol]. Glucuronate transport in via proton symport Tolfenamic Acid M5A, periplasmatic, no gene assigned.
- Tolfenamic Acid M5B [extracellular space] ⇌ Tolfenamic Acid M5B [periplasm]. Tolfenamic Acid M5B diffusion extracellular to periplasm, no gene assigned.
- H+ [periplasm] + Tolfenamic Acid M5B [periplasm] → H+ [cytosol] + Tolfenamic Acid M5B [cytosol]. Glucuronate transport in via proton symport Tolfenamic Acid M5B, periplasmatic, no gene assigned.
- N-(2-Methyl-3-Chloro-5-Hydroxyphenyl)-Anthranilic Acid [extracellular space] ⇌ N-(2-Methyl-3-Chloro-5-Hydroxyphenyl)-Anthranilic Acid [periplasm]. N-(2-Methyl-3-Chloro-5-Hydroxyphenyl)-Anthranilic Acid  diffusion extracellular to periplasm, no gene assigned.
- H+ [periplasm] + N-(2-Methyl-3-Chloro-5-Hydroxyphenyl)-Anthranilic Acid [periplasm] → H+ [cytosol] + N-(2-Methyl-3-Chloro-5-Hydroxyphenyl)-Anthranilic Acid [cytosol]. Glucuronate transport in via proton symport N-(2-Methyl-3-Chloro-5-Hydroxyphenyl)-Anthranilic Acid, periplasmatic, no gene assigned.
- N-(2-Methyl-3-Chloro-5-Hydroxyphenyl)-Anthranilic Acid [cytosol] → N-(2-Methyl-3-Chloro-5-Hydroxyphenyl)-Anthranilic Acid [periplasm]. beta-glucuronidase reaction product export N-(2-Methyl-3-Chloro-5-Hydroxyphenyl)-Anthranilic Acid, periplasmatic, no gene assigned.
- N-(2-Carboxy-3-Chlorophenyl)-Anthranilic Acid [extracellular space] ⇌ N-(2-Carboxy-3-Chlorophenyl)-Anthranilic Acid [periplasm]. N-(2-Carboxy-3-Chlorophenyl)-Anthranilic Acid  diffusion extracellular to periplasm, no gene assigned.
- H+ [periplasm] + N-(2-Carboxy-3-Chlorophenyl)-Anthranilic Acid [periplasm] → H+ [cytosol] + N-(2-Carboxy-3-Chlorophenyl)-Anthranilic Acid [cytosol]. Glucuronate transport in via proton symport N-(2-Carboxy-3-Chlorophenyl)-Anthranilic Acid, periplasmatic, no gene assigned.
- N-(2-Methyl-3-Chloro-4-Metoxyphenyl)-Anthranilic Acid [extracellular space] ⇌ N-(2-Methyl-3-Chloro-4-Metoxyphenyl)-Anthranilic Acid [periplasm]. N-(2-Methyl-3-Chloro-4-Metoxyphenyl)-Anthranilic Acid  diffusion extracellular to periplasm, no gene assigned.
- H+ [periplasm] + N-(2-Methyl-3-Chloro-4-Metoxyphenyl)-Anthranilic Acid [periplasm] → H+ [cytosol] + N-(2-Methyl-3-Chloro-4-Metoxyphenyl)-Anthranilic Acid [cytosol]. Glucuronate transport in via proton symport N-(2-Methyl-3-Chloro-4-Metoxyphenyl)-Anthranilic Acid, periplasmatic, no gene assigned.
- Tolfenamic Acid [cytosol] → Tolfenamic Acid [periplasm]. beta-glucuronidase reaction product export Tolfenamic Acid, periplasmatic, no gene assigned.
- Tolfenamic Acid [extracellular space] ⇌ Tolfenamic Acid [periplasm]. Tolfenamic Acid diffusion extracellular to periplasm, no gene assigned.
- Telmisartan Glucuronide [extracellular space] ⇌ Telmisartan Glucuronide [periplasm]. Telmisartan Glucuronide diffusion extracellular to periplasm, no gene assigned.
- H+ [periplasm] + Telmisartan Glucuronide [periplasm] → H+ [cytosol] + Telmisartan Glucuronide [cytosol]. Glucuronate transport in via proton symport Telmisartan Glucuronide, periplasmatic, no gene assigned.
- Telmisartan [cytosol] → Telmisartan [periplasm]. beta-glucuronidase reaction product export Telmisartan, periplasmatic, no gene assigned.
- Telmisartan [extracellular space] ⇌ Telmisartan [periplasm]. Telmisartan diffusion extracellular to periplasm, no gene assigned.
- thiomethyl-conjugate-acetaminophen [cytosol] → thiomethyl-conjugate-acetaminophen [periplasm]. beta-glucuronidase reaction product export thiomethyl-conjugate-acetaminophen, periplasmatic, no gene assigned.
- thiomethyl-conjugate-acetaminophen [extracellular space] ⇌ thiomethyl-conjugate-acetaminophen [periplasm]. thiomethyl-conjugate-acetaminophen diffusion extracellular to periplasm, no gene assigned.
- Trimethylamine N-oxide [extracellular space] ⇌ Trimethylamine N-oxide [periplasm]. Trimethylamine N-oxide diffusion extracellular to periplasm, no gene assigned.
- trimethylamine [extracellular space] ⇌ trimethylamine [periplasm]. trimethylamine diffusion extracellular to periplasm, no gene assigned.
- Tolcapone N-Acetyl Amino Glucuronide [extracellular space] ⇌ Tolcapone N-Acetyl Amino Glucuronide [periplasm]. Tolcapone N-Acetyl Amino Glucuronide diffusion extracellular to periplasm, no gene assigned.
- H+ [periplasm] + Tolcapone N-Acetyl Amino Glucuronide [periplasm] → H+ [cytosol] + Tolcapone N-Acetyl Amino Glucuronide [cytosol]. Glucuronate transport in via proton symport Tolcapone N-Acetyl Amino Glucuronide, periplasmatic, no gene assigned.
- Tolcapone N-Acetyl Amino Metabolite [cytosol] → Tolcapone N-Acetyl Amino Metabolite [periplasm]. beta-glucuronidase reaction product export Tolcapone N-Acetyl Amino Metabolite, periplasmatic, no gene assigned.
- Tolcapone N-Acetyl Amino Metabolite [extracellular space] ⇌ Tolcapone N-Acetyl Amino Metabolite [periplasm]. Tolcapone N-Acetyl Amino Metabolite diffusion extracellular to periplasm, no gene assigned.
- Tolcapone Amine Glucuronide [extracellular space] ⇌ Tolcapone Amine Glucuronide [periplasm]. Tolcapone Amine Glucuronide diffusion extracellular to periplasm, no gene assigned.
- H+ [periplasm] + Tolcapone Amine Glucuronide [periplasm] → H+ [cytosol] + Tolcapone Amine Glucuronide [cytosol]. Glucuronate transport in via proton symport Tolcapone Amine Glucuronide, periplasmatic, no gene assigned.
- Tolcapone Amine Derivative [cytosol] → Tolcapone Amine Derivative [periplasm]. beta-glucuronidase reaction product export Tolcapone Amine Derivative, periplasmatic, no gene assigned.
- Tolcapone Amine Derivative [extracellular space] ⇌ Tolcapone Amine Derivative [periplasm]. Tolcapone Amine Derivative diffusion extracellular to periplasm, no gene assigned.
- Tolcapone 3-Beta-D-Glucuronide [extracellular space] ⇌ Tolcapone 3-Beta-D-Glucuronide [periplasm]. Tolcapone 3-Beta-D-Glucuronide diffusion extracellular to periplasm, no gene assigned.
- H+ [periplasm] + Tolcapone 3-Beta-D-Glucuronide [periplasm] → H+ [cytosol] + Tolcapone 3-Beta-D-Glucuronide [cytosol]. Glucuronate transport in via proton symport Tolcapone 3-Beta-D-Glucuronide, periplasmatic, no gene assigned.
- Tolcapone [cytosol] → Tolcapone [periplasm]. beta-glucuronidase reaction product export Tolcapone?Ñ?è, periplasmatic, no gene assigned.
- Tolcapone [extracellular space] ⇌ Tolcapone [periplasm]. Tolcapone?Ñ?è diffusion extracellular to periplasm, no gene assigned.
- Tempol Hydroxylamine [cytosol] → Tempol Hydroxylamine [periplasm]. beta-glucuronidase reaction product export Tempol Hydroxylamine, periplasmatic, no gene assigned.
- Tempol Hydroxylamine [extracellular space] ⇌ Tempol Hydroxylamine [periplasm]. Tempol Hydroxylamine diffusion extracellular to periplasm, no gene assigned.
- Tempol 1-O-Glucuronide And 4-O-Glucoside [extracellular space] ⇌ Tempol 1-O-Glucuronide And 4-O-Glucoside [periplasm]. Tempol 1-O-Glucuronide And 4-O-Glucoside diffusion extracellular to periplasm, no gene assigned.
- H+ [periplasm] + Tempol 1-O-Glucuronide And 4-O-Glucoside [periplasm] → H+ [cytosol] + Tempol 1-O-Glucuronide And 4-O-Glucoside [cytosol]. Glucuronate transport in via proton symport Tempol 1-O-Glucuronide And 4-O-Glucoside, periplasmatic, no gene assigned.
- Tempol 4-O-Glucuronide [extracellular space] ⇌ Tempol 4-O-Glucuronide [periplasm]. Tempol 4-O-Glucuronide diffusion extracellular to periplasm, no gene assigned.
- H+ [periplasm] + Tempol 4-O-Glucuronide [periplasm] → H+ [cytosol] + Tempol 4-O-Glucuronide [cytosol]. Glucuronate transport in via proton symport Tempol 4-O-Glucuronide, periplasmatic, no gene assigned.
- Tempol 4-O-Glucoside [cytosol] → Tempol 4-O-Glucoside [periplasm]. beta-glucuronidase reaction product export Tempol 4-O-Glucoside, periplasmatic, no gene assigned.
- Tempol 4-O-Glucoside [extracellular space] ⇌ Tempol 4-O-Glucoside [periplasm]. Tempol 4-O-Glucoside diffusion extracellular to periplasm, no gene assigned.
- Trehalose [extracellular space] ⇌ Trehalose [periplasm]. Trehalose diffusion extracellular to periplasm, no gene assigned.
- Phosphoenolpyruvate [cytosol] + Trehalose [periplasm] → Pyruvate [cytosol] + alpha,alpha-Trehalose 6-phosphate [cytosol]. trehalose transport via PEP:Pyr PTS, periplasmatic (EC 2.7.1.69), no gene assigned.
- L-tryptophan [extracellular space] ⇌ L-tryptophan [periplasm]. L-tryptophan diffusion extracellular to periplasm, no gene assigned.
- H+ [periplasm] + L-tryptophan [periplasm] ⇌ H+ [cytosol] + L-tryptophan [cytosol]. L-tryptophan reversible transport via proton symport, periplasmatic, no gene assigned.
- thiomethyl-sulphoxide-acetaminophen-glucuronide [extracellular space] ⇌ thiomethyl-sulphoxide-acetaminophen-glucuronide [periplasm]. thiomethyl-sulphoxide-acetaminophen-glucuronide diffusion extracellular to periplasm, no gene assigned.
- H+ [periplasm] + thiomethyl-sulphoxide-acetaminophen-glucuronide [periplasm] → H+ [cytosol] + thiomethyl-sulphoxide-acetaminophen-glucuronide [cytosol]. Glucuronate transport in via proton symport thiomethyl-sulphoxide-acetaminophen-glucuronide, periplasmatic, no gene assigned.
- thiosulfate(2-) [extracellular space] ⇌ thiosulfate(2-) [periplasm]. thiosulfate(2-) diffusion extracellular to periplasm, no gene assigned.
- ATP [cytosol] + H2O [cytosol] + thiosulfate(2-) [periplasm] → ADP [cytosol] + H+ [cytosol] + phosphate [cytosol] + thiosulfate(2-) [cytosol]. thiosulfate transport via ABC system, periplasmatic (EC 3.6.3.25), no gene assigned.
- tetradecanoate (n-C14:0) [extracellular space] ⇌ tetradecanoate (n-C14:0) [periplasm]. tetradecanoate (n-C14:0) diffusion extracellular to periplasm, no gene assigned.
- H+ [periplasm] + tetradecanoate (n-C14:0) [periplasm] → H+ [cytosol] + tetradecanoate (n-C14:0) [cytosol]. Tetradecanoate transport via proton symport, periplasmatic, no gene assigned.
- L-tyrosine [extracellular space] ⇌ L-tyrosine [periplasm]. L-tyrosine diffusion extracellular to periplasm, no gene assigned.
- H+ [periplasm] + L-tyrosine [periplasm] ⇌ H+ [cytosol] + L-tyrosine [cytosol]. L-tyrosine reversible transport via proton symport, periplasmatic, no gene assigned.
- uracil [extracellular space] ⇌ uracil [periplasm]. uracil diffusion extracellular to periplasm, no gene assigned.
- H+ [periplasm] + uracil [periplasm] → H+ [cytosol] + uracil [cytosol]. uracil transport in via proton symport, periplasmatic, no gene assigned.
- Uridine [extracellular space] ⇌ Uridine [periplasm]. Uridine diffusion extracellular to periplasm, no gene assigned.
- H+ [periplasm] + Uridine [periplasm] ⇌ H+ [cytosol] + Uridine [cytosol]. Uridine Transport in via Proton Symport Reversible, periplasmatic, no gene assigned.
- Sodium [periplasm] + Uridine [periplasm] → Sodium [cytosol] + Uridine [cytosol]. Uridine Transport in via Sodium Symport, periplasmatic, no gene assigned.
- L-valine [extracellular space] ⇌ L-valine [periplasm]. L-valine diffusion extracellular to periplasm, no gene assigned.
- ATP [cytosol] + H2O [cytosol] + L-valine [periplasm] → ADP [cytosol] + H+ [cytosol] + phosphate [cytosol] + L-valine [cytosol]. L-valine transport via ABC system, periplasmatic, no gene assigned.
- H+ [periplasm] + L-valine [periplasm] ⇌ H+ [cytosol] + L-valine [cytosol]. L-valine reversible transport via proton symport, periplasmatic, no gene assigned.
- Sodium [periplasm] + L-valine [periplasm] → Sodium [cytosol] + L-valine [cytosol]. L-Valine Transport in via Sodium Symport, periplasmatic, no gene assigned.
- Xanthine [extracellular space] ⇌ Xanthine [periplasm]. Xanthine diffusion extracellular to periplasm, no gene assigned.
- H+ [periplasm] + Xanthine [periplasm] → H+ [cytosol] + Xanthine [cytosol]. xanthine transport in via proton symport, periplasmatic, no gene assigned.
- xanthosine [extracellular space] ⇌ xanthosine [periplasm]. xanthosine diffusion extracellular to periplasm, no gene assigned.
- H+ [periplasm] + xanthosine [periplasm] ⇌ H+ [cytosol] + xanthosine [cytosol]. Xanthosine transport via proton symport (periplasm), periplasmatic, no gene assigned.
- aldehydo-D-xylose [extracellular space] ⇌ aldehydo-D-xylose [periplasm]. aldehydo-D-xylose diffusion extracellular to periplasm, no gene assigned.
- ATP [cytosol] + H2O [cytosol] + aldehydo-D-xylose [periplasm] → ADP [cytosol] + H+ [cytosol] + phosphate [cytosol] + aldehydo-D-xylose [cytosol]. D-xylose transport via ABC system, periplasmatic, no gene assigned.
- aldehydo-D-xylose [periplasm] ⇌ aldehydo-D-xylose [cytosol]. D-Xylose Reversible Transport, periplasmatic, no gene assigned.
- Zinc [extracellular space] ⇌ Zinc [periplasm]. Zinc diffusion extracellular to periplasm, no gene assigned.
- ATP [cytosol] + H2O [cytosol] + Zinc [periplasm] → ADP [cytosol] + H+ [cytosol] + phosphate [cytosol] + Zinc [cytosol]. zinc transport via ABC system, periplasmatic (EC 3.6.3.5), no gene assigned.

Subsystem: Transport, periplasmatic